Histidine metabolism in Lactiplantibacillus paraplantarum DSM 10667
Subsystem of Lactobacillus paraplantarum DSM 10667 (Tjmoutinho/Lactobacillus), a genome-scale metabolic model of Lactiplantibacillus paraplantarum DSM 10667. It holds 14 reactions and 14 genes.
The model file names no subsystems; reactions are grouped by the subsystem or pathway that their identifiers have in BiGG, VMH, KEGG or MetaCyc, so a group may be only a fragment of its pathway.

reaction | equation | compartment | EC | gene rule | PMID
rxn02320_c: 5-Amino-2-oxopentanoate:2-oxoglutarate aminotransferase | 2-Oxoglutarate + L-histidinol-phosphate <=> L-Glutamate + imidazole acetol-phosphate | cytosol | 2.6.1.9 | 1423789_._3_._peg_._3263 | -
rxn01639_c: N-Formimino-L-glutamate formiminohydrolase | L-Glutamate + Formamide => H2O + N-Formimino-L-glutamate | cytosol | 3.5.3.8 | 1423789_._3_._peg_._2221 | -
rxn01641_c: 5-Formiminotetrahydrofolate:L-glutamate N-formiminotransferase | L-Glutamate + 5-Formiminotetrahydrofolate <=> Tetrahydrofolate + N-Formimino-L-glutamate | cytosol | 2.1.2.5 | 1423789_._3_._peg_._436 | -
rxn00789_c: 1-(5-phospho-D-ribosyl)-ATP:diphosphate phospho-alpha-D-ribosyl-transferase | ATP + PRPP => PPi + H+ + Phosphoribosyl-ATP | cytosol | 2.4.2.17 | 1423789_._3_._peg_._3254 | -
rxn02834_c: Phosphoribosyl-ATP pyrophosphohydrolase | H2O + Phosphoribosyl-ATP => PPi + 2 H+ + Phosphoribosyl-AMP | cytosol | 3.6.1.31 | 1423789_._3_._peg_._3261 and 1423789_._3_._peg_._3262 | -
rxn02835_c: 1-(5-phospho-D-ribosyl)-AMP 1,6-hydrolase | H2O + Phosphoribosyl-AMP <=> phosphoribosylformiminoaicar-phosphate | cytosol | 3.5.4.19 | 1423789_._3_._peg_._3261 and 1423789_._3_._peg_._3262 | -
rxn03175_c: N-(5'-Phospho-D-ribosylformimino)-5-amino-1- (5''-phospho-D-ribosyl)-4-imidazolecarboxamide ketol-isomerase | H+ + phosphoribosylformiminoaicar-phosphate <=> phosphoribulosylformimino-AICAR-phosphate | cytosol | 5.3.1.16 | 1423789_._3_._peg_._3259 | -
rxn03135_c: Imidazole-glycerol-3-phosphate synthase | L-Glutamine + phosphoribulosylformimino-AICAR-phosphate => L-Glutamate + 2 H+ + D-erythro-imidazol-glycerol-phosphate + AICAR | cytosol | 2.4.2.-, 4.1.3.-, 4.3.2.10 | 1423789_._3_._peg_._3260 | -
rxn02473_c: D-erythro-1-(Imidazol-4-yl)glycerol 3-phosphate hydro-lyase | D-erythro-imidazol-glycerol-phosphate => H2O + imidazole acetol-phosphate | cytosol | 4.2.1.19 | 1423789_._3_._peg_._3257 or 1423789_._3_._peg_._1595 | -
rxn02160_c: L-Histidinol-phosphate phosphohydrolase | H2O + L-histidinol-phosphate => Phosphate + L-Histidinol | cytosol | 3.1.3.15 | 1423789_._3_._peg_._3253 | -
rxn02159_c: L-Histidinol:NAD+ oxidoreductase | NAD + L-Histidinol <=> NADH + H+ + L-Histidinal | cytosol | 1.1.1.23 | 1423789_._3_._peg_._3256 or 1423789_._3_._peg_._3256 | -
rxn00863_c: L-Histidinal:NAD+ oxidoreductase | H2O + NAD + L-Histidinal => NADH + 2 H+ + L-Histidine | cytosol | 1.1.1.23 | 1423789_._3_._peg_._3256 or 1423789_._3_._peg_._3256 | -
rxn02353_c: beta-Alanyl-N(pai)-methyl-L-histidine hydrolase | H2O + Anserine <=> beta-Alanine + 1-Methylhistidine | cytosol | 3.4.13.20, 3.4.13.5 | 1423789_._3_._peg_._3427 | -
rxn00376_c: N-Formyl-L-aspartate amidohydrolase | H2O + N-Formyl-L-aspartate <=> L-Aspartate + Formate | cytosol | 3.5.1.15, 3.5.1.8 | 1423789_._3_._peg_._3223 | -